Model Exported from COBRA Toolbox (emilpaulitz/PCM): Pentose phosphate pathway
Organism: an organism or community that the file does not name
11 reactions and 28 genes.

1. 6-Phosphogluconolactonase, EC 3.1.1.31
   H2O, water + Glucono-delta-lactone-6-phosphate → H+, proton + 6-Phospho-D-gluconate  (chloroplast)
   Genes: LOC121989665 or LOC121998616 or LOC122051668 or LOC122056200

2. ATP:D-fructose-6-phosphate 1-phosphotransferase, EC 2.7.1.11
   Adenosine 5-triphosphate + H+, proton + D-Fructose 6-phosphate → Adenosine 5-diphosphate + Fructose 1,6-bisphosphate  (chloroplast)
   Genes: LOC122027597 or LOC122030125 or LOC122038554

3. D-Ribose 1,5-phosphomutase, EC 5.4.2.2
   alpha-D-Ribose 1-phosphate ⇌ 2 H+, proton + D-Ribose 5-phosphate  (chloroplast)
   Genes: LOC122007892 or LOC122007905 or lcl_NC_056000.1_prot_XP_042419361.1_1701 or lcl_NC_056000.1_prot_XP_042419378.1_1705 or lcl_NC_056001.1_prot_XP_042426646.1_1618

4. 6PG dehydrogenase, EC 1.1.1.44
   NAD+ + 6-Phospho-D-gluconate ⇌ NADH + CO2, carbon dioxide + Ribulose 5-phosphate  (chloroplast)
   Genes: lcl_NC_055994.1_prot_XP_042390099.1_2936 or lcl_NC_055995.1_prot_XP_042394851.1_3062 or lcl_NC_055998.1_prot_XP_042413787.1_3502 or lcl_NC_055999.1_prot_XP_042418461.1_3593

5. 6PG dehydrogenase, EC 1.1.1.44
   NADP+ + 6-Phospho-D-gluconate ⇌ NADPH + CO2, carbon dioxide + Ribulose 5-phosphate  (chloroplast)
   Genes: lcl_NC_055994.1_prot_XP_042390099.1_2936 or lcl_NC_055995.1_prot_XP_042394851.1_3062 or lcl_NC_055998.1_prot_XP_042413787.1_3502 or lcl_NC_055999.1_prot_XP_042418461.1_3593

6. 6-phospho-D-gluconate:NAD+ 2-oxidoreductase (decarboxylating), EC 1.1.1.343, 1.1.1.351
   NAD+ + 6-Phospho-D-gluconate → NADH + CO2, carbon dioxide + Ribulose 5-phosphate  (chloroplast)
   Genes: lcl_NC_056006.1_prot_XP_042445836.1_418 or lcl_NC_056007.1_prot_XP_042448604.1_387
   Note: Evidence and GPR from Uniprot or BRENDA

7. D-glyceraldehyde 3-phosphate:NADP+ oxidoreductase, EC 1.2.1.9, 1.2.1.90
   H2O, water + NADP+ + Glyceraldehyde 3-phosphate → NADPH + 2 H+, proton + 3-Phosphoglycerate  (chloroplast)
   Genes: LOC121989458 or LOC121992256 or LOC121993834 or LOC122038824
   Note: Imported from aragem model, gpr from Uniprot

8. beta-D-glucose:NAD+ 1-oxoreductase, EC 1.1.1.47
   NAD+ + beta-D-Glucose → NADH + H+, proton + D-Glucono-1,5-lactone  (chloroplast)
   Genes: lcl_NC_055988.1_prot_XP_042457442.1_2170 or lcl_NC_055989.1_prot_XP_042462793.1_2222 or lcl_NC_056002.1_prot_XP_042435936.1_2808 or lcl_NC_056003.1_prot_XP_042440365.1_3067 or lcl_NC_056004.1_prot_XP_042441564.1_1009
   Note: Evidence and GPR from Uniprot or BRENDA

9. D-glucono-1,5-lactone lactonohydrolase, EC 3.1.1.17
   H2O, water + D-Glucono-1,5-lactone → D-Gluconic acid  (chloroplast)
   Note: Evidence and GPR from Uniprot or BRENDA

10. ATP:D-gluconate 6-phosphotransferase, EC 2.7.1.12
   Adenosine 5-triphosphate + D-Gluconic acid → Adenosine 5-diphosphate + 2 H+, proton + 6-Phospho-D-gluconate  (chloroplast)
   Genes: Potri.019G048200
   Note: Evidence and GPR from Uniprot or BRENDA

11. beta-D-glucose:NADP+ 1-oxoreductase, EC 1.1.1.47
   NADP+ + beta-D-Glucose → NADPH + H+, proton + D-Glucono-1,5-lactone  (chloroplast)
   Genes: lcl_NC_055988.1_prot_XP_042457442.1_2170 or lcl_NC_055989.1_prot_XP_042462793.1_2222 or lcl_NC_056002.1_prot_XP_042435936.1_2808 or lcl_NC_056003.1_prot_XP_042440365.1_3067 or lcl_NC_056004.1_prot_XP_042441564.1_1009
   Note: Evidence and GPR from Uniprot or BRENDA